One subsystem of AGORA2 Enterococcus faecium 504, a genome-scale metabolic model of Enterococcus faecium 504, version 2.01: 109 reactions and 8 genes.

reaction | equation | compartment | EC | gene rule | PMID
2-methylpropionyl-ACPmalonyl-[acyl-carrier-protein] C-acyltransferase (decarboxylating) | 2-methylpropionyl-ACP,isobutyryl-ACP + H+ + Malonyl-[acyl-carrier protein] -> 4-methyl-3-oxo-pentanoyl-ACP + acyl carrier protein + CO2 | cytosol | 2.3.1.41 | HMPREF1347_RS08090 and HMPREF1347_RS08070 | -
4-methyl-3-oxo-pentanoyl-ACPNADP+ oxidoreductase | 4-methyl-3-oxo-pentanoyl-ACP + H+ + NADPH <-> 4-methyl-3-hydroxy-pentanoyl-ACP + NADP+ | cytosol | 1.1.1.100 | HMPREF1347_RS11835 or HMPREF1347_RS08085 | -
3-methylbutanoyl-ACPmalonyl-[acyl-carrier-protein] C-acyltransferase (decarboxylating) | 3-methylbutanoyl-ACP,isovaleryl-ACP + H+ + Malonyl-[acyl-carrier protein] -> 5-methyl-3-oxo-hexanoyl-ACP + acyl carrier protein + CO2 | cytosol | 2.3.1.41 | HMPREF1347_RS08090 and HMPREF1347_RS08070 | -
5-methyl-3-oxo-hexanoyl-ACPNADP+ oxidoreductase | 5-methyl-3-oxo-hexanoyl-ACP + H+ + NADPH <-> 5-methyl-3-hydroxy-hexanoyl-ACP + NADP+ | cytosol | 1.1.1.100 | HMPREF1347_RS11835 or HMPREF1347_RS08085 | -
5-methyl-3-hydroxy-hexanoyl-ACP hydro-lyase | 5-methyl-3-hydroxy-hexanoyl-ACP -> 5-methyl-trans-hex-2-enoyl-ACP + H2O | cytosol | 4.2.1.59 | - | -
5-methyl-trans-hex-2-enoyl-ACPNAD+ oxidoreductase (A-specific) | 5-methyl-trans-hex-2-enoyl-ACP + H+ + NADH -> 5-methyl-hexanoyl-ACP + NAD+ | cytosol | 1.3.1.9 | HMPREF1347_RS11625 | -
5-methyl-hexanoyl-ACPmalonyl-[acyl-carrier-protein] C-acyltransferase (decarboxylating) | 5-methyl-hexanoyl-ACP + H+ + Malonyl-[acyl-carrier protein] -> 7-methyl-3-oxo-octanoyl-ACP + acyl carrier protein + CO2 | cytosol | 2.3.1.41 | HMPREF1347_RS08090 and HMPREF1347_RS08070 | -
7-methyl-3-oxo-octanoyl-ACPNADP+ oxidoreductase | 7-methyl-3-oxo-octanoyl-ACP + H+ + NADPH <-> 7-methyl-3-hydroxy-octanoyl-ACP + NADP+ | cytosol | 1.1.1.100 | HMPREF1347_RS11835 or HMPREF1347_RS08085 | -
7-methyl-3-hydroxy-octanoyl-ACP hydro-lyase | 7-methyl-3-hydroxy-octanoyl-ACP -> 7-methyl-trans-oct-2-enoyl-ACP + H2O | cytosol | 4.2.1.59 | - | -
7-methyl-trans-oct-2-enoyl-ACPNAD+ oxidoreductase (A-specific) | 7-methyl-trans-oct-2-enoyl-ACP + H+ + NADH -> 7-methyl-octanoyl-ACP + NAD+ | cytosol | 1.3.1.9 | HMPREF1347_RS11625 | -
7-methyl-octanoyl-ACPmalonyl-[acyl-carrier-protein] C-acyltransferase (decarboxylating) | 7-methyl-octanoyl-ACP + H+ + Malonyl-[acyl-carrier protein] -> 9-methyl-3-oxo-decanoyl-ACP + acyl carrier protein + CO2 | cytosol | 2.3.1.41 | HMPREF1347_RS08090 and HMPREF1347_RS08070 | -
9-methyl-3-oxo-decanoyl-ACPNADP+ oxidoreductase | 9-methyl-3-oxo-decanoyl-ACP + H+ + NADPH <-> 9-methyl-3-hydroxy-decanoyl-ACP + NADP+ | cytosol | 1.1.1.100 | HMPREF1347_RS08085 or HMPREF1347_RS11835 | -
9-methyl-3-hydroxy-decanoyl-ACP hydro-lyase | 9-methyl-3-hydroxy-decanoyl-ACP -> 9-methyl-trans-dec-2-enoyl-ACP + H2O | cytosol | 4.2.1.59 | - | -
9-methyl-trans-dec-2-enoyl-ACPNAD+ oxidoreductase (A-specific) | 9-methyl-trans-dec-2-enoyl-ACP + H+ + NADH -> 9-methyl-decanoyl-ACP + NAD+ | cytosol | 1.3.1.9 | HMPREF1347_RS11625 | -
9-methyl-decanoyl-ACPmalonyl-[acyl-carrier-protein] C-acyltransferase (decarboxylating) | 9-methyl-decanoyl-ACP + H+ + Malonyl-[acyl-carrier protein] -> 11-methyl-3-oxo-dodecanoyl-ACP + acyl carrier protein + CO2 | cytosol | 2.3.1.41 | HMPREF1347_RS08090 and HMPREF1347_RS08070 | -
11-methyl-3-oxo-dodecanoyl-ACPNADP+ oxidoreductase | 11-methyl-3-oxo-dodecanoyl-ACP + H+ + NADPH <-> 11-methyl-3-hydroxy-dodecanoyl-ACP + NADP+ | cytosol | 1.1.1.100 | HMPREF1347_RS08085 or HMPREF1347_RS11835 | -
11-methyl-3-hydroxy-dodecanoyl-ACP hydro-lyase | 11-methyl-3-hydroxy-dodecanoyl-ACP -> 11-methyl-trans-dodec-2-enoyl-ACP + H2O | cytosol | 4.2.1.59 | - | -
11-methyl-trans-dodec-2-enoyl-ACPNAD+ oxidoreductase (A-specific) | 11-methyl-trans-dodec-2-enoyl-ACP + H+ + NADH -> 11-methyl-dodecanoyl-ACP + NAD+ | cytosol | 1.3.1.9 | HMPREF1347_RS11625 | -
11-methyl-dodecanoyl-ACPmalonyl-[acyl-carrier-protein] C-acyltransferase (decarboxylating) | 11-methyl-dodecanoyl-ACP + H+ + Malonyl-[acyl-carrier protein] -> 13-methyl-3-oxo-tetra-decanoyl-ACP + acyl carrier protein + CO2 | cytosol | 2.3.1.41 | HMPREF1347_RS08090 and HMPREF1347_RS08070 | -
13-methyl-3-oxo-tetra-decanoyl-ACPNADP+ oxidoreductase | 13-methyl-3-oxo-tetra-decanoyl-ACP + H+ + NADPH <-> 13-methyl-3-hydroxy-tetra-decanoyl-ACP + NADP+ | cytosol | 1.1.1.100 | HMPREF1347_RS08085 or HMPREF1347_RS11835 | -
13-methyl-3-hydroxy-tetra-decanoyl-ACP hydro-lyase | 13-methyl-3-hydroxy-tetra-decanoyl-ACP -> 13-methyl-trans-tetra-dec-2-enoyl-ACP + H2O | cytosol | 4.2.1.59 | - | -
13-methyl-trans-tetra-dec-2-enoyl-ACPNAD+ oxidoreductase (A-specific) | 13-methyl-trans-tetra-dec-2-enoyl-ACP + H+ + NADH -> 13-methyl-tetra-decanoyl-ACP + NAD+ | cytosol | 1.3.1.9 | HMPREF1347_RS11625 | -
13-methyl-tetra-decanoyl-ACPmalonyl-[acyl-carrier-protein] C-acyltransferase (decarboxylating) | 13-methyl-tetra-decanoyl-ACP + H+ + Malonyl-[acyl-carrier protein] -> 15-methyl-3-oxo-hexa-decanoyl-ACP + acyl carrier protein + CO2 | cytosol | 2.3.1.41 | HMPREF1347_RS08090 and HMPREF1347_RS08070 | -
15-methyl-3-oxo-hexa-decanoyl-ACPNADP+ oxidoreductase | 15-methyl-3-oxo-hexa-decanoyl-ACP + H+ + NADPH <-> 15-methyl-3-hydroxy-hexa-decanoyl-ACP + NADP+ | cytosol | 1.1.1.100 | HMPREF1347_RS11835 or HMPREF1347_RS08085 | -
15-methyl-3-hydroxy-hexa-decanoyl-ACP hydro-lyase | 15-methyl-3-hydroxy-hexa-decanoyl-ACP -> 15-methyl-trans-hexa-dec-2-enoyl-ACP + H2O | cytosol | 4.2.1.59 | - | -
15-methyl-trans-hexa-dec-2-enoyl-ACPNAD+ oxidoreductase (A-specific) | 15-methyl-trans-hexa-dec-2-enoyl-ACP + H+ + NADH -> 15-methyl-hexa-decanoyl-ACP + NAD+ | cytosol | 1.3.1.9 | HMPREF1347_RS11625 | -
4-methyl-3-oxo-hexanoyl-ACPmalonyl-[acyl-carrier-protein] C-acyltransferase (decarboxylating) | 2-methylbutanoyl-ACP,2-methylbutyryl-ACP + H+ + Malonyl-[acyl-carrier protein] -> 4-methyl-3-oxo-hexanoyl-ACP + acyl carrier protein + CO2 | cytosol | 2.3.1.41 | HMPREF1347_RS08090 and HMPREF1347_RS08070 | -
4-methyl-3-oxo-hexanoyl-ACPNADP+ oxidoreductase | 4-methyl-3-oxo-hexanoyl-ACP + H+ + NADPH <-> 4-methyl-3-hydroxy-hexanoyl-ACP + NADP+ | cytosol | 1.1.1.100 | HMPREF1347_RS08085 or HMPREF1347_RS11835 | -
4-methyl-3-hydroxy-hexanoyl-ACP hydro-lyase | 4-methyl-3-hydroxy-hexanoyl-ACP -> 4-methyl-trans-hex-2-enoyl-ACP + H2O | cytosol | 4.2.1.59 | - | -
4-methyl-trans-hex-2-enoyl-ACPNAD+ oxidoreductase (A-specific) | 4-methyl-trans-hex-2-enoyl-ACP + H+ + NADH -> 4-methyl-hexanoyl-ACP + NAD+ | cytosol | 1.3.1.9 | HMPREF1347_RS11625 | -
4-methyl-hexanoyl-ACPmalonyl-[acyl-carrier-protein] C-acyltransferase (decarboxylating) | 4-methyl-hexanoyl-ACP + H+ + Malonyl-[acyl-carrier protein] -> 6-methyl-3-oxo-octanoyl-ACP + acyl carrier protein + CO2 | cytosol | 2.3.1.41 | HMPREF1347_RS08090 and HMPREF1347_RS08070 | -
6-methyl-3-oxo-octanoyl-ACPNADP+ oxidoreductase | 6-methyl-3-oxo-octanoyl-ACP + H+ + NADPH <-> 6-methyl-3-hydroxy-octanoyl-ACP + NADP+ | cytosol | 1.1.1.100 | HMPREF1347_RS08085 or HMPREF1347_RS11835 | -
6-methyl-3-hydroxy-octanoyl-ACP hydro-lyase | 6-methyl-3-hydroxy-octanoyl-ACP -> 6-methyl-trans-oct-2-enoyl-ACP + H2O | cytosol | 4.2.1.59 | - | -
6-methyl-trans-oct-2-enoyl-ACPNAD+ oxidoreductase (A-specific) | 6-methyl-trans-oct-2-enoyl-ACP + H+ + NADH -> 6-methyl-octanoyl-ACP + NAD+ | cytosol | 1.3.1.9 | HMPREF1347_RS11625 | -
6-methyl-octanoyl-ACPmalonyl-[acyl-carrier-protein] C-acyltransferase (decarboxylating) | 6-methyl-octanoyl-ACP + H+ + Malonyl-[acyl-carrier protein] -> 8-methyl-3-oxo-decanoyl-ACP + acyl carrier protein + CO2 | cytosol | 2.3.1.41 | HMPREF1347_RS08090 and HMPREF1347_RS08070 | -
8-methyl-3-oxo-decanoyl-ACPNADP+ oxidoreductase | 8-methyl-3-oxo-decanoyl-ACP + H+ + NADPH <-> 8-methyl-3-hydroxy-decanoyl-ACP + NADP+ | cytosol | 1.1.1.100 | HMPREF1347_RS11835 or HMPREF1347_RS08085 | -
8-methyl-3-hydroxy-decanoyl-ACP hydro-lyase | 8-methyl-3-hydroxy-decanoyl-ACP -> 8-methyl-trans-dec-2-enoyl-ACP + H2O | cytosol | 4.2.1.59 | - | -
8-methyl-trans-dec-2-enoyl-ACPNAD+ oxidoreductase (A-specific) | 8-methyl-trans-dec-2-enoyl-ACP + H+ + NADH -> 8-methyl-decanoyl-ACP + NAD+ | cytosol | 1.3.1.9 | HMPREF1347_RS11625 | -
8-methyl-decanoyl-ACPmalonyl-[acyl-carrier-protein] C-acyltransferase (decarboxylating) | 8-methyl-decanoyl-ACP + H+ + Malonyl-[acyl-carrier protein] -> 10-methyl-3-oxo-dodecanoyl-ACP + acyl carrier protein + CO2 | cytosol | 2.3.1.41 | HMPREF1347_RS08070 and HMPREF1347_RS08090 | -
10-methyl-3-oxo-dodecanoyl-ACPNADP+ oxidoreductase | 10-methyl-3-oxo-dodecanoyl-ACP + H+ + NADPH <-> 10-methyl-3-hydroxy-dodecanoyl-ACP + NADP+ | cytosol | 1.1.1.100 | HMPREF1347_RS11835 or HMPREF1347_RS08085 | -
10-methyl-3-hydroxy-dodecanoyl-ACP hydro-lyase | 10-methyl-3-hydroxy-dodecanoyl-ACP -> 10-methyl-trans-dodec-2-enoyl-ACP + H2O | cytosol | 4.2.1.59 | - | -
10-methyl-trans-dodec-2-enoyl-ACPNAD+ oxidoreductase (A-specific) | 10-methyl-trans-dodec-2-enoyl-ACP + H+ + NADH -> 10-methyl-dodecanoyl-ACP + NAD+ | cytosol | 1.3.1.9 | HMPREF1347_RS11625 | -
10-methyl-dodecanoyl-ACPmalonyl-[acyl-carrier-protein] C-acyltransferase (decarboxylating) | 10-methyl-dodecanoyl-ACP + H+ + Malonyl-[acyl-carrier protein] -> 12-methyl-3-oxo-tetra-decanoyl-ACP + acyl carrier protein + CO2 | cytosol | 2.3.1.41 | HMPREF1347_RS08090 and HMPREF1347_RS08070 | -
12-methyl-3-oxo-tetra-decanoyl-ACPNADP+ oxidoreductase | 12-methyl-3-oxo-tetra-decanoyl-ACP + H+ + NADPH <-> 12-methyl-3-hydroxy-tetra-decanoyl-ACP + NADP+ | cytosol | 1.1.1.100 | HMPREF1347_RS08085 or HMPREF1347_RS11835 | -
12-methyl-3-hydroxy-tetra-decanoyl-ACP hydro-lyase | 12-methyl-3-hydroxy-tetra-decanoyl-ACP -> 12-methyl-trans-tetra-dec-2-enoyl-ACP + H2O | cytosol | 4.2.1.59 | - | -
12-methyl-trans-tetra-dec-2-enoyl-ACPNAD+ oxidoreductase (A-specific) | 12-methyl-trans-tetra-dec-2-enoyl-ACP + H+ + NADH -> 12-methyl-tetra-decanoyl-ACP + NAD+ | cytosol | 1.3.1.9 | HMPREF1347_RS11625 | -
12-methyl-tetra-decanoyl-ACPmalonyl-[acyl-carrier-protein] C-acyltransferase (decarboxylating) | 12-methyl-tetra-decanoyl-ACP + H+ + Malonyl-[acyl-carrier protein] -> 14-methyl-3-oxo-hexa-decanoyl-ACP + acyl carrier protein + CO2 | cytosol | 2.3.1.41 | HMPREF1347_RS08090 and HMPREF1347_RS08070 | -
14-methyl-3-oxo-hexa-decanoyl-ACPNADP+ oxidoreductase | 14-methyl-3-oxo-hexa-decanoyl-ACP + H+ + NADPH <-> 14-methyl-3-hydroxy-hexa-decanoyl-ACP + NADP+ | cytosol | 1.1.1.100 | HMPREF1347_RS11835 or HMPREF1347_RS08085 | -
14-methyl-3-hydroxy-hexa-decanoyl-ACP hydro-lyase | 14-methyl-3-hydroxy-hexa-decanoyl-ACP -> 14-methyl-trans-hexa-dec-2-enoyl-ACP + H2O | cytosol | 4.2.1.59 | - | -
14-methyl-trans-hexa-dec-2-enoyl-ACPNAD+ oxidoreductase (A-specific) | 14-methyl-trans-hexa-dec-2-enoyl-ACP + H+ + NADH -> 14-methyl-hexa-decanoyl-ACP + NAD+ | cytosol | 1.3.1.9 | HMPREF1347_RS11625 | -
enoyl-[acyl-carrier-protein] reductase (NADH) (n-C10:0) | H+ + NADH + trans-Dec-2-enoyl-[acyl-carrier protein] -> Decanoyl-ACP (n-C10:0ACP) + NAD+ | cytosol | 1.3.1.9 | HMPREF1347_RS11625 | -
3-oxoacyl-[acyl-carrier-protein] synthase (n-C12:0) | Decanoyl-ACP (n-C10:0ACP) + H+ + Malonyl-[acyl-carrier protein] -> 3-Oxododecanoyl-[acyl-carrier protein] + acyl carrier protein + CO2 | cytosol | 2.3.1.41 | HMPREF1347_RS08070 and HMPREF1347_RS08090 | -
3-oxoacyl-[acyl-carrier-protein] reductase (n-C12:0) | 3-Oxododecanoyl-[acyl-carrier protein] + H+ + NADPH <-> (R)-3-Hydroxydodecanoyl-[acyl-carrier protein] + NADP+ | cytosol | 1.1.1.100 | HMPREF1347_RS08085 or HMPREF1347_RS11835 | -
10-methyl-trans-undec-2-enoyl-ACPNAD+ oxidoreductase (A-specific) | 10-methyl-trans-undec-2-enoyl-ACP + H+ + NADH -> 10-methyl-undecanoyl-ACP + NAD+ | cytosol | 1.3.1.9 | HMPREF1347_RS11625 | -
10-methyl-undecanoyl-ACPmalonyl-[acyl-carrier-protein] C-acyltransferase (decarboxylating) | 10-methyl-undecanoyl-ACP + H+ + Malonyl-[acyl-carrier protein] -> 12-methyl-3-oxo-tridecanoyl-ACP + acyl carrier protein + CO2 | cytosol | 2.3.1.41 | HMPREF1347_RS08070 and HMPREF1347_RS08090 | -
12-methyl-3-oxo-tridecanoyl-ACPNADP+ oxidoreductase | 12-methyl-3-oxo-tridecanoyl-ACP + H+ + NADPH <-> 12-methyl-3-hydroxy-tridecanoyl-ACP + NADP+ | cytosol | 1.1.1.100 | HMPREF1347_RS08085 or HMPREF1347_RS11835 | -
enoyl-[acyl-carrier-protein] reductase (NADH) (n-C12:0) | H+ + NADH + trans-Dodec-2-enoyl-[acyl-carrier protein] -> Dodecanoyl-ACP (n-C12:0ACP) + NAD+ | cytosol | 1.3.1.9 | HMPREF1347_RS11625 | -
3-oxoacyl-[acyl-carrier-protein] synthase (n-C14:0) | Dodecanoyl-ACP (n-C12:0ACP) + H+ + Malonyl-[acyl-carrier protein] -> 3-Oxotetradecanoyl-[acyl-carrier protein] + acyl carrier protein + CO2 | cytosol | 2.3.1.41 | HMPREF1347_RS08090 and HMPREF1347_RS08070 | -
3-oxoacyl-[acyl-carrier-protein] reductase (n-C14:0) | 3-Oxotetradecanoyl-[acyl-carrier protein] + H+ + NADPH <-> (R)-3-Hydroxytetradecanoyl-[acyl-carrier protein] + NADP+ | cytosol | 1.1.1.100 | HMPREF1347_RS11835 or HMPREF1347_RS08085 | -
12-methyl-trans-tridec-2-enoyl-ACPNAD+ oxidoreductase (A-specific) | 12-methyl-trans-tridec-2-enoyl-ACP + H+ + NADH -> 12-methyl-tridecanoyl-ACP + NAD+ | cytosol | 1.3.1.9 | HMPREF1347_RS11625 | -
12-methyl-tridecanoyl-ACPmalonyl-[acyl-carrier-protein] C-acyltransferase (decarboxylating) | 12-methyl-tridecanoyl-ACP + H+ + Malonyl-[acyl-carrier protein] -> 14-methyl-3-oxo-pentadecanoyl-ACP + acyl carrier protein + CO2 | cytosol | 2.3.1.41 | HMPREF1347_RS08090 and HMPREF1347_RS08070 | -
14-methyl-3-oxo-pentadecanoyl-ACPNADP+ oxidoreductase | 14-methyl-3-oxo-pentadecanoyl-ACP + H+ + NADPH <-> 14-methyl-3-hydroxy-pentadecanoyl-ACP + NADP+ | cytosol | 1.1.1.100 | HMPREF1347_RS11835 or HMPREF1347_RS08085 | -
enoyl-[acyl-carrier-protein] reductase (NADH) (n-C14:0) | H+ + NADH + trans-Tetradec-2-enoyl-[acyl-carrier protein] -> Myristoyl-ACP (n-C14:0ACP) + NAD+ | cytosol | 1.3.1.9 | HMPREF1347_RS11625 | -
3-oxoacyl-[acyl-carrier-protein] synthase (n-C16:0) | H+ + Malonyl-[acyl-carrier protein] + Myristoyl-ACP (n-C14:0ACP) -> 3-Oxohexadecanoyl-[acyl-carrier protein] + acyl carrier protein + CO2 | cytosol | 2.3.1.41 | HMPREF1347_RS08090 and HMPREF1347_RS08070 | -
3-oxoacyl-[acyl-carrier-protein] reductase (n-C16:0) | 3-Oxohexadecanoyl-[acyl-carrier protein] + H+ + NADPH <-> R-3-hydroxypalmitoyl-[acyl-carrier protein] + NADP+ | cytosol | 1.1.1.100 | HMPREF1347_RS11835 or HMPREF1347_RS08085 | -
14-methyl-trans-pentadec-2-enoyl-ACPNAD+ oxidoreductase (A-specific) | 14-methyl-trans-pentadec-2-enoyl-ACP + H+ + NADH -> 14-methyl-pentadecanoyl-ACP + NAD+ | cytosol | 1.3.1.9 | HMPREF1347_RS11625 | -
enoyl-[acyl-carrier-protein] reductase (NADH) (n-C16:0) | H+ + NADH + trans-Hexadec-2-enoyl-[acyl-carrier protein] -> NAD+ + Palmitoyl-ACP (n-C16:0ACP) | cytosol | 1.3.1.9 | HMPREF1347_RS11625 | -
3-oxoacyl-[acyl-carrier-protein] synthase (n-C18:0) | H+ + Malonyl-[acyl-carrier protein] + Palmitoyl-ACP (n-C16:0ACP) -> 3-Oxooctadecanoyl-[acyl-carrier protein] + acyl carrier protein + CO2 | cytosol | 2.3.1.41 | HMPREF1347_RS08090 and HMPREF1347_RS08070 | -
3-oxoacyl-[acyl-carrier-protein] reductase (n-C18:0) | 3-Oxooctadecanoyl-[acyl-carrier protein] + H+ + NADPH <-> (R)-3-Hydroxyoctadecanoyl-[acyl-carrier protein] + NADP+ | cytosol | 1.1.1.100 | HMPREF1347_RS08085 or HMPREF1347_RS11835 | -
enoyl-[acyl-carrier-protein] reductase (NADH) (n-C18:0) | H+ + NADH + trans-octadec-2-enoyl-[acyl-carrier protein] -> NAD+ + Octadecanoyl-ACP (n-C18:0ACP) | cytosol | 1.3.1.9 | HMPREF1347_RS11625 | -
enoyl-[acyl-carrier-protein] reductase (NADH) (n-C4:0) | But-2-enoyl-[acyl-carrier protein] + H+ + NADH -> Butyryl-ACP (n-C4:0ACP) + NAD+ | cytosol | 1.3.1.9 | HMPREF1347_RS11625 | -
3-oxoacyl-[acyl-carrier-protein] synthase (n-C6:0) | Butyryl-ACP (n-C4:0ACP) + H+ + Malonyl-[acyl-carrier protein] -> 3-Oxohexanoyl-[acyl-carrier protein] + acyl carrier protein + CO2 | cytosol | 2.3.1.41 | HMPREF1347_RS08090 and HMPREF1347_RS08070 | -
3-oxoacyl-[acyl-carrier-protein] reductase (n-C6:0) | 3-Oxohexanoyl-[acyl-carrier protein] + H+ + NADPH <-> (R)-3-Hydroxyhexanoyl-[acyl-carrier protein] + NADP+ | cytosol | 1.1.1.100 | HMPREF1347_RS08085 or HMPREF1347_RS11835 | -
4-methyl-trans-pent-2-enoyl-ACPNAD+ oxidoreductase (A-specific) | 4-methyl-trans-pent-2-enoyl-ACP + H+ + NADH -> 4-methyl-pentanoyl-ACP + NAD+ | cytosol | 1.3.1.9 | HMPREF1347_RS11625 | -
4-methyl-pentanoyl-ACPmalonyl-[acyl-carrier-protein] C-acyltransferase (decarboxylating) | 4-methyl-pentanoyl-ACP + H+ + Malonyl-[acyl-carrier protein] -> 6-methyl-3-oxo-heptanoyl-ACP + acyl carrier protein + CO2 | cytosol | 2.3.1.41 | HMPREF1347_RS08090 and HMPREF1347_RS08070 | -
6-methyl-3-oxo-heptanoyl-ACPNADP+ oxidoreductase | 6-methyl-3-oxo-heptanoyl-ACP + H+ + NADPH <-> 6-methyl-3-hydroxy-heptanoyl-ACP + NADP+ | cytosol | 1.1.1.100 | HMPREF1347_RS08085 or HMPREF1347_RS11835 | -
enoyl-[acyl-carrier-protein] reductase (NADH) (n-C6:0) | H+ + NADH + trans-Hex-2-enoyl-[acyl-carrier protein] -> Hexanoyl-ACP (n-C6:0ACP) + NAD+ | cytosol | 1.3.1.9 | HMPREF1347_RS11625 | -
3-oxoacyl-[acyl-carrier-protein] synthase (n-C8:0) | H+ + Hexanoyl-ACP (n-C6:0ACP) + Malonyl-[acyl-carrier protein] -> 3-Oxooctanoyl-[acyl-carrier protein] + acyl carrier protein + CO2 | cytosol | 2.3.1.41 | HMPREF1347_RS08090 and HMPREF1347_RS08070 | -
3-oxoacyl-[acyl-carrier-protein] reductase (n-C8:0) | 3-Oxooctanoyl-[acyl-carrier protein] + H+ + NADPH <-> (R)-3-Hydroxyoctanoyl-[acyl-carrier protein] + NADP+ | cytosol | 1.1.1.100 | HMPREF1347_RS08085 or HMPREF1347_RS11835 | -
6-methyl-trans-hept-2-enoyl-ACPNAD+ oxidoreductase (A-specific) | 6-methyl-trans-hept-2-enoyl-ACP + H+ + NADH -> 6-methyl-heptanoyl-ACP + NAD+ | cytosol | 1.3.1.9 | HMPREF1347_RS11625 | -
6-methyl-heptanoyl-ACPmalonyl-[acyl-carrier-protein] C-acyltransferase (decarboxylating) | 6-methyl-heptanoyl-ACP + H+ + Malonyl-[acyl-carrier protein] -> 8-methyl-3-oxo-nonanoyl-ACP + acyl carrier protein + CO2 | cytosol | 2.3.1.41 | HMPREF1347_RS08090 and HMPREF1347_RS08070 | -
8-methyl-3-oxo-nonanoyl-ACPNADP+ oxidoreductase | 8-methyl-3-oxo-nonanoyl-ACP + H+ + NADPH <-> 8-methyl-3-hydroxy-nonanoyl-ACP + NADP+ | cytosol | 1.1.1.100 | HMPREF1347_RS11835 or HMPREF1347_RS08085 | -
enoyl-[acyl-carrier-protein] reductase (NADH) (n-C8:0) | H+ + NADH + trans-Oct-2-enoyl-[acyl-carrier protein] -> NAD+ + Octanoyl-ACP (n-C8:0ACP) | cytosol | 1.3.1.9 | HMPREF1347_RS11625 | -
3-oxoacyl-[acyl-carrier-protein] synthase (n-C10:0) | H+ + Malonyl-[acyl-carrier protein] + Octanoyl-ACP (n-C8:0ACP) -> 3-Oxodecanoyl-[acyl-carrier protein] + acyl carrier protein + CO2 | cytosol | 2.3.1.41 | HMPREF1347_RS08090 and HMPREF1347_RS08070 | -
3-oxoacyl-[acyl-carrier-protein] reductase (n-C10:0) | 3-Oxodecanoyl-[acyl-carrier protein] + H+ + NADPH <-> (R)-3-Hydroxydecanoyl-[acyl-carrier protein] + NADP+ | cytosol | 1.1.1.100 | HMPREF1347_RS08085 or HMPREF1347_RS11835 | -
8-methyl-trans-non-2-enoyl-ACPNAD+ oxidoreductase (A-specific) | 8-methyl-trans-non-2-enoyl-ACP + H+ + NADH -> 8-methyl-nonanoyl-ACP + NAD+ | cytosol | 1.3.1.9 | HMPREF1347_RS11625 | -
8-methyl-nonanoyl-ACPmalonyl-[acyl-carrier-protein] C-acyltransferase (decarboxylating) | 8-methyl-nonanoyl-ACP + H+ + Malonyl-[acyl-carrier protein] -> 10-methyl-3-oxo-undecanoyl-ACP + acyl carrier protein + CO2 | cytosol | 2.3.1.41 | HMPREF1347_RS08090 and HMPREF1347_RS08070 | -
10-methyl-3-oxo-undecanoyl-ACPNADP+ oxidoreductase | 10-methyl-3-oxo-undecanoyl-ACP + H+ + NADPH <-> 10-methyl-3-hydroxy-undecanoyl-ACP + NADP+ | cytosol | 1.1.1.100 | HMPREF1347_RS08085 or HMPREF1347_RS11835 | -
3-hydroxyacyl-CoA dehydratase (3-hydroxybutanoyl-CoA) | (S)-3-hydroxybutanoyl-CoA(4-) <-> crotonoyl-CoA(4-) + H2O | cytosol | 4.2.1.17 | WP_002376451.1 | -
3-hydroxyacyl-CoA dehydratase (3-hydroxyisobutyryl-CoA) | 2-Methylprop-2-enoyl-CoA + H2O -> (S)-3-Hydroxyisobutyryl-CoA | cytosol | 4.2.1.17 | WP_002376451.1 | -
3-hydroxyacyl-CoA dehydratase (3-hydroxyoctanoyl-CoA) | (S)-3-Hydroxyoctanoyl-CoA <-> H2O + trans-Oct-2-enoyl-CoA | cytosol | 4.2.1.17 | WP_002376451.1 | -
3-hydroxyacyl-CoA dehydratase (3-hydroxydecanoyl-CoA) | (S)-3-Hydroxydecanoyl-CoA <-> trans-Dec-2-enoyl-CoA + H2O | cytosol | 4.2.1.17 | WP_002376451.1 | -
3-hydroxyacyl-CoA dehydratase (3-hydroxydodecanoyl-CoA) | (S)-3-Hydroxydodecanoyl-CoA <-> trans-Dodec-2-enoyl-CoA + H2O | cytosol | 4.2.1.17 | WP_002376451.1 | -
3-hydroxyacyl-CoA dehydratase (3-hydroxytetradecanoyl-CoA) | (S)-3-Hydroxytetradecanoyl-CoA <-> H2O + trans-Tetradec-2-enoyl-CoA | cytosol | 4.2.1.17 | WP_002376451.1 | -
3-hydroxyacyl-CoA dehydratase (3-hydroxyhexadecanoyl-CoA) | (S)-3-Hydroxyhexadecanoyl-CoA <-> H2O + trans-Hexadec-2-enoyl-CoA | cytosol | 4.2.1.17 | WP_002376451.1 | -
2-Methylprop-2-enoyl-CoA (2-Methylbut-2-enoyl-CoA) | 2-methylcrotonoyl-CoA(4-) + H2O <-> (2S,3S)-3-hydroxy-2-methylbutanoyl-CoA(4-) | cytosol | 4.2.1.17 | WP_002376451.1 | -
Fatty-Acid- Coenzyme A Ligase (Tetradecanoate) | ATP + CoA + tetradecanoate (n-C14:0) -> AMP + Diphosphate + Tetradecanoyl-CoA (n-C14:0CoA) | cytosol | 6.2.1.3 | HMPREF1347_RS16250 or HMPREF1347_RS10155 | -
C160 Fatty Acid Activation | ATP + CoA + Hexadecanoate (n-C16:0) -> AMP + Palmitoyl-CoA (n-C16:0CoA) + Diphosphate | cytosol | 6.2.1.3 | HMPREF1347_RS16250 or HMPREF1347_RS10155 | -
Fatty-Acid- Coenzyme A Ligase (Hexadecenoate) | ATP + CoA + Hexadecenoate (n-C16:1) <-> AMP + Hexadecenoyl-CoA (n-C16:1CoA) + Diphosphate | cytosol | - | HMPREF1347_RS16250 or HMPREF1347_RS10155 | -
C180 Fatty Acid Activation | ATP + CoA + octadecanoate (n-C18:0) -> AMP + Diphosphate + Stearoyl-CoA (n-C18:0CoA) | cytosol | 6.2.1.3 | HMPREF1347_RS16250 or HMPREF1347_RS10155 | -
C181 Fatty Acid Activation | ATP + CoA + octadecenoate (n-C18:1) -> AMP + Octadecenoyl-CoA (n-C18:1CoA) + Diphosphate | cytosol | 6.2.1.3 | HMPREF1347_RS16250 or HMPREF1347_RS10155 | -
fatty-acid--CoA ligase (ANTEISO15) | ATP + CoA + Fatty acid (Anteiso-C15:0) <-> fa4coa,Anteiso-C15:0 CoA Anteisopentadecanoyl-CoA + AMP + Diphosphate | cytosol | 6.2.1.3 | HMPREF1347_RS16250 or HMPREF1347_RS10155 | -
fatty-acid--CoA ligase (ANTEISO17) | ATP + CoA + Fatty acid (Anteiso-C17:0) <-> fa12coa,Anteiso-C17:0 CoA Anteisoheptadecanoyl-CoA + AMP + Diphosphate | cytosol | 6.2.1.3 | HMPREF1347_RS10155 or HMPREF1347_RS16250 | -
fatty-acid--CoA ligase (ISO14) | ATP + CoA + Fatty acid (Iso-C14:0) <-> AMP + fa1coa,Iso-C14:0 CoA Isotetradecanoyl-CoA + Diphosphate | cytosol | 6.2.1.3 | HMPREF1347_RS10155 or HMPREF1347_RS16250 | -
fatty-acid--CoA ligase (ISO15) | ATP + CoA + Fatty acid (Iso-C15:0) <-> AMP + fa3coa,Iso-C15:0 CoA Isopentadecanoyl-CoA + Diphosphate | cytosol | 6.2.1.3 | HMPREF1347_RS10155 or HMPREF1347_RS16250 | -
fatty-acid--CoA ligase (ISO16) | ATP + CoA + Fatty acid (iso-C16:0) <-> AMP + fa6coa,Iso-C16:0 CoA Isohexadecanoyl-CoA + Diphosphate | cytosol | 6.2.1.3 | HMPREF1347_RS10155 or HMPREF1347_RS16250 | -
fatty-acid--CoA ligase (ISO17) | ATP + CoA + Fatty acid (Iso-C17:0) <-> AMP + fa11coa, Iso-C17:0 CoA Isoheptadecanoyl-CoA + Diphosphate | cytosol | 6.2.1.3 | HMPREF1347_RS10155 or HMPREF1347_RS16250 | -
beta-ketoacyl-ACP synthase | Acetyl-ACP + H+ + Malonyl-[acyl-carrier protein] -> acyl carrier protein + Acetoacetyl-ACP + CO2 | cytosol | 2.3.1.41 | HMPREF1347_RS08070 and HMPREF1347_RS08090 | -
3-oxoacyl-[acyl-carrier-protein] reductase (n-C4:0) | Acetoacetyl-ACP + H+ + NADPH <-> (3R)-3-Hydroxyacyl-[acyl-carrier protein] + NADP+ | cytosol | 1.1.1.100 | HMPREF1347_RS11835 or HMPREF1347_RS08085 | -

Subsystem: Fatty acid synthesis